Nicotinate and nicotinamide metabolism in Chlamydia pneumoniae
Subsystem of 83558.19 (emmamglass/PATHGENN), a genome-scale metabolic model of Chlamydia pneumoniae. It holds 6 reactions and 4 genes.
The model file names no subsystems; reactions are grouped by the subsystem or pathway that their identifiers have in BiGG, VMH, KEGG or MetaCyc, so a group may be only a fragment of its pathway.
The model names genes by KEGG entries, such as cpn:CPn0262. These are probably homologs, not this organism's own genes.

reaction | equation | compartment | EC | gene rule | PMID
rxn30860_c: Nicotinamide ribonucleotide phosphohydrolase | Nicotinamide ribonucleotide + H2O <-> N-Ribosylnicotinamide + Phosphate | cytosol | 3.1.3.5 | cpn:CPn0262 or ibu:IB211_02953c | -
rxn02400_c: Nicotinate D-ribonucleotide phosphohydrolase | Nicotinate ribonucleotide + H2O -> Nicotinate D-ribonucleoside + Phosphate | cytosol | 3.1.3.5 | cpn:CPn0262 or ibu:IB211_02953c | -
rxn31946_c: Nicotinate Phosphoribosyltransferase | PPi + Nicotinate ribonucleotide <-> PRPP + Niacin | cytosol | 2.4.2.11 | aaxa:NCTC10138_01451 | -
rxn35311_c: Atp:Nicotinamide-Nucleotide Adenylyltransferase, Nucleus | ATP + Nicotinamide ribonucleotide <-> NAD + PPi | cytosol | 2.7.7.1, 2.7.7.18 | bex:A11Q_2530 | -
rxn35310_c: Atp:Nicotinamide-Nucleotide Adenylyltransferase, Nucleus | ATP + Nicotinate ribonucleotide -> Deamido-NAD + PPi | cytosol | 2.7.7.1, 2.7.7.18 | bex:A11Q_2530 | -
rxn00940_c: Nicotinamide D-ribonucleotide phosphoribohydrolase | H2O + Nicotinamide ribonucleotide <-> Nicotinamide + H+ + ribose-5-phosphate | cytosol | 3.2.2.14, 3.2.2.6 | - | -

Genes: cpn:CPn0262, ibu:IB211_02953c, aaxa:NCTC10138_01451, bex:A11Q_2530